Glycerophospholipid metabolism in Staphylococcus aureus M0288 (part 2 of 2)
Subsystem of AGORA2 Staphylococcus aureus M0288, a genome-scale metabolic model of Staphylococcus aureus M0288, version 2.01. It holds 160 reactions and 22 genes.

82. isotetradecanoyl-CDPdiacylglycerolsn-glycerol-3-phosphate 3-phosphatidyltransferase (PGSAI14), EC 2.7.8.5
   CDP-1,2-diisotetradecanoylglycerol (12-methyl-tridecanoyl, iso-C14) + Glycerol 3-phosphate -> CMP + H+ + Phosphatidylglycerophosphate (12-methyltridecanoyl, iso-C14)  (cytosol)
   Genes: B960_RS07905
   MetaNetX MNXR28718

83. isopentadecanoyl-glycerol-3-phosphate O-acyltransferase (G3PATI15), EC 2.3.1.15
   Glycerol 3-phosphate + H+ + fa3coa,Iso-C15:0 CoA Isopentadecanoyl-CoA -> 1-isopentadecanoyl-sn-glycerol 3-phosphate (13-methyl-tetradecanoyl, iso-C15) + CoA  (cytosol)
   Genes: B960_RS07630 and B960_RS08260
   MetaNetX MNXR28665

84. isopentadecanoyl-1-acylglycerol-3-phosphate O-acyltransferase (ACOAAGPATI15), EC 2.3.1.51
   1-isopentadecanoyl-sn-glycerol 3-phosphate (13-methyl-tetradecanoyl, iso-C15) + fa3coa,Iso-C15:0 CoA Isopentadecanoyl-CoA -> CoA + H+ + 1,2-diisopentadecanoyl-sn-glycerol 3-phosphate (13-methyl-tetradecanoyl, iso-C15)  (cytosol)
   Genes: B960_RS10420
   MetaNetX MNXR28674

85. isopentadecanoyl-phosphatidate cytidylyltransferase (DASYNI15), EC 2.7.7.41
   CTP + H+ + 1,2-diisopentadecanoyl-sn-glycerol 3-phosphate (13-methyl-tetradecanoyl, iso-C15) -> CDP-1,2-diisopentadecanoylglycerol (13-methyl-tetradecanoyl, iso-C15) + Diphosphate  (cytosol)
   Genes: B960_RS07795
   MetaNetX MNXR80504

86. isopentadecanoyl-CDPdiacylglycerolsn-glycerol-3-phosphate 3-phosphatidyltransferase (PGSAI15), EC 2.7.8.5
   CDP-1,2-diisopentadecanoylglycerol (13-methyl-tetradecanoyl, iso-C15) + Glycerol 3-phosphate -> CMP + H+ + Phosphatidylglycerophosphate (13-methyltetradecanoyl, iso-C15)  (cytosol)
   Genes: B960_RS07905
   MetaNetX MNXR28719

87. isohexadecanoyl-glycerol-3-phosphate O-acyltransferase (G3PATI16), EC 2.3.1.15
   Glycerol 3-phosphate + H+ + fa6coa,Iso-C16:0 CoA Isohexadecanoyl-CoA -> 1-isohexadecanoyl-sn-glycerol 3-phosphate (14-methyl-pentadecanoyl, iso-C16) + CoA  (cytosol)
   Genes: B960_RS07630 and B960_RS08260
   MetaNetX MNXR28667

88. isohexadecanoyl-1-acylglycerol-3-phosphate O-acyltransferase (ACOAAGPATI16), EC 2.3.1.51
   1-isohexadecanoyl-sn-glycerol 3-phosphate (14-methyl-pentadecanoyl, iso-C16) + fa6coa,Iso-C16:0 CoA Isohexadecanoyl-CoA -> CoA + H+ + 1,2-diisohexadecanoyl-sn-glycerol 3-phosphate (14-methyl-pentadecanoyl, iso-C16)  (cytosol)
   Genes: B960_RS10420
   MetaNetX MNXR28676

89. isohexadecanoyl-phosphatidate cytidylyltransferase (DASYNI16), EC 2.7.7.41
   CTP + H+ + 1,2-diisohexadecanoyl-sn-glycerol 3-phosphate (14-methyl-pentadecanoyl, iso-C16) -> CDP-1,2-diisohexadecanoylglycerol (14-methyl-pentadecanoyl, iso-C16) + Diphosphate  (cytosol)
   Genes: B960_RS07795
   MetaNetX MNXR80506

90. isohexadecanoyl-CDPdiacylglycerolsn-glycerol-3-phosphate 3-phosphatidyltransferase (PGSAI16), EC 2.7.8.5
   CDP-1,2-diisohexadecanoylglycerol (14-methyl-pentadecanoyl, iso-C16) + Glycerol 3-phosphate -> CMP + H+ + Phosphatidylglycerophosphate (14-methylpentadecanoyl, iso-C16)  (cytosol)
   Genes: B960_RS07905
   MetaNetX MNXR28721

91. isoheptadecanoyl-glycerol-3-phosphate O-acyltransferase (G3PATI17), EC 2.3.1.15
   Glycerol 3-phosphate + fa11coa, Iso-C17:0 CoA Isoheptadecanoyl-CoA -> 1-isoheptadecanoyl-sn-glycerol 3-phosphate (15-methyl-hexadecanoyl, iso-C17) + CoA  (cytosol)
   Genes: B960_RS08260 and B960_RS07630
   MetaNetX MNXR28662

92. isoheptadecanoyl-1-acylglycerol-3-phosphate O-acyltransferase (ACOAAGPATI17), EC 2.3.1.51
   1-isoheptadecanoyl-sn-glycerol 3-phosphate (15-methyl-hexadecanoyl, iso-C17) + fa11coa, Iso-C17:0 CoA Isoheptadecanoyl-CoA -> CoA + 1,2-diisoheptadecanoyl-sn-glycerol 3-phosphate (15-methyl-hexadecanoyl, iso-C17)  (cytosol)
   Genes: B960_RS10420
   MetaNetX MNXR28672

93. isoheptadecanoyl-phosphatidate cytidylyltransferase (DASYNI17), EC 2.7.7.41
   CTP + H+ + 1,2-diisoheptadecanoyl-sn-glycerol 3-phosphate (15-methyl-hexadecanoyl, iso-C17) -> CDP-1,2-diisoheptadecanoylglycerol (15-methyl-hexadecanoyl, iso-C17) + Diphosphate  (cytosol)
   Genes: B960_RS07795
   MetaNetX MNXR80501

94. isoheptadecanoyl-CDPdiacylglycerolsn-glycerol-3-phosphate 3-phosphatidyltransferase (PGSAI17), EC 2.7.8.5
   CDP-1,2-diisoheptadecanoylglycerol (15-methyl-hexadecanoyl, iso-C17) + Glycerol 3-phosphate -> CMP + H+ + Phosphatidylglycerophosphate (15-methyl-hexadecanoyl, iso-C17)  (cytosol)
   Genes: B960_RS07905
   MetaNetX MNXR28716

95. isoheptadecanoyl-Phosphatidylglycerophosphate phosphohydrolase (PGPPI17), EC 3.1.3.27
   H2O + Phosphatidylglycerophosphate (15-methyl-hexadecanoyl, iso-C17) -> Phosphatidylglycerol (15-methyl-hexadecanoyl, iso-C17) + phosphate  (cytosol)
   MetaNetX MNXR28722

96. isoheptadecanoyl-CDPdiacylglycerol-serine O-phosphatidyltransferase (PSSAI17), EC 2.7.8.8
   CDP-1,2-diisoheptadecanoylglycerol (15-methyl-hexadecanoyl, iso-C17) + L-serine -> CMP + H+ + Phosphatidylserine (15-methyl-hexadecanoyl, iso-C17)  (cytosol)
   MetaNetX MNXR28683

97. isoheptadecanoyl-phosphatidylserine decarboxylase (PSDI17), EC 4.1.1.65
   H+ + Phosphatidylserine (15-methyl-hexadecanoyl, iso-C17) -> CO2 + Phosphatidylethanolamine (15-methyl-hexadecanoyl, iso-C17)  (cytosol)
   MetaNetX MNXR28689

98. isoheptadecanoyl-phosphatidic acid phosphatase (PAI17P), EC 3.1.3.4
   H2O + 1,2-diisoheptadecanoyl-sn-glycerol 3-phosphate (15-methyl-hexadecanoyl, iso-C17) -> 1,2-Diisoheptadecanoyl-sn-glycerol + phosphate  (cytosol)
   MetaNetX MNXR28695

99. isoheptadecanoyl-Diacylglycerol kinase (IHDGK), EC 2.7.1.107
   1,2-Diisoheptadecanoyl-sn-glycerol + ATP -> ADP + H+ + 1,2-diisoheptadecanoyl-sn-glycerol 3-phosphate (15-methyl-hexadecanoyl, iso-C17)  (cytosol)
   Genes: B960_RS09560
   MetaNetX MNXR28710

100. glycerol-3-phosphate cytidylyltransferase (G3PCT), EC 2.7.7.39
   CTP + Glycerol 3-phosphate + H+ -> CDPglycerol + Diphosphate  (cytosol)
   Genes: B960_RS04750
   MetaNetX MNXR99874

101. Glycerol-3-Phosphate Dehydrogenase (NAD) (G3PD1), EC 1.1.1.94
   Glycerol 3-phosphate + NAD+ <-> Dihydroxyacetone phosphate + H+ + NADH  (cytosol)
   Genes: B960_RS08840
   MetaNetX MNXR2438

102. Alkaline Phosphatase (ALKP), EC 3.1.3.1
   Dihydroxyacetone phosphate + H2O -> glycerone + phosphate  (cytosol)
   Genes: B960_RS14985
   MetaNetX MNXR662

103. glycerol-3-phosphate dehydrogenase (NADP) (G3PD2), EC 1.1.1.94
   Glycerol 3-phosphate + NADP+ -> Dihydroxyacetone phosphate + H+ + NADPH  (cytosol)
   Genes: B960_RS08840
   Rhea 11099; KEGG R00844; MetaNetX MNXR99877

104. glycerol-3-phosphate dehydrogenase (ubiquinone-8) (G3PD5), EC 1.1.99.5
   Glycerol 3-phosphate + Ubiquinone-8 -> Dihydroxyacetone phosphate + Ubiquinol-8  (cytosol)
   Genes: B960_RS07990
   MetaNetX MNXR69074

105. glycerol-3-phosphate dehydrogenase (menaquinone-8) (G3PD6), EC 1.1.99.5
   Glycerol 3-phosphate + Menaquinone 8 -> Dihydroxyacetone phosphate + Menaquinol 8  (cytosol)
   Genes: B960_RS07990
   MetaNetX MNXR26706

106. glycerol-3-phosphate dehydrogenase (demethylmenaquinone-8) (G3PD7), EC 1.1.99.5
   2-Demethylmenaquinone 8 + Glycerol 3-phosphate -> 2-Demethylmenaquinol 8 + Dihydroxyacetone phosphate  (cytosol)
   Genes: B960_RS07990
   MetaNetX MNXR69075

107. glycerol 3 phosphate dehydrogenase FAD irreversible (G3PD8i)
   FAD + Glycerol 3-phosphate -> Dihydroxyacetone phosphate + FADH2  (cytosol)
   Genes: B960_RS07990

108. Phosphatidylserine syntase (n-C18:0) (PSSA180), EC 2.7.8.8
   CDP-1,2-dioctadecanoylglycerol + L-serine -> CMP + H+ + phosphatidylserine (dioctadecanoyl, n-C18:0)  (cytosol)
   MetaNetX MNXR69817

109. Phosphatidylserine decarboxylase (n-C18:0) (PSD180), EC 4.1.1.65
   H+ + phosphatidylserine (dioctadecanoyl, n-C18:0) -> CO2 + phosphatidylethanolamine (dioctadecanoyl, n-C18:0)  (cytosol)
   MetaNetX MNXR69806

110. anteisopentadecanoyl-UDP-glucosyltransferase (monoglucosyl) (AIPDUDPMG)
   1,2-Dianteisopentadecanoyl-sn-glycerol + UDPglucose <-> H+ + Monoglucosyl-1,2 dianteisopentadecanoylglycerol + UDP  (cytosol)
   Genes: B960_RS06525
   MetaNetX MNXR80532

111. anteisopentadecanoyl-UDP-glucosyltransferase (diglucosyl) (AIPDUDPG)
   Monoglucosyl-1,2 dianteisopentadecanoylglycerol + UDPglucose <-> Diglucosyl-1,2 dianteisopentadecanoylglycerol + H+ + UDP  (cytosol)
   Genes: B960_RS06525
   MetaNetX MNXR80523

112. 6-carboxyhexanoate-CoA ligase (CHCOAL), EC 6.2.1.14
   ATP + CoA + Pimelate -> AMP + Pimeloyl-CoA + Diphosphate  (cytosol)
   MetaNetX MNXR1141

113. diacylglycerol kinase (n-C12:0) (DAGK120), EC 2.7.1.107
   1,2-Diacyl-sn-glycerol (didodecanoyl, n-C12:0) + ATP -> ADP + H+ + 1,2-didodecanoyl-sn-glycerol 3-phosphate  (cytosol)
   Genes: B960_RS09560
   MetaNetX MNXR94179

114. diacylglycerol kinase (n-C14:0) (DAGK140), EC 2.7.1.107
   1,2-Diacyl-sn-glycerol (ditetradecanoyl, n-C14:0) + ATP -> ADP + H+ + 1,2-ditetradecanoyl-sn-glycerol 3-phosphate  (cytosol)
   Genes: B960_RS09560
   MetaNetX MNXR94180

115. diacylglycerol kinase (n-C14:1) (DAGK141), EC 2.7.1.107
   1,2-Diacyl-sn-glycerol (ditetradec-7-enoyl, n-C14:1) + ATP -> ADP + H+ + 1,2-ditetradec-7-enoyl-sn-glycerol 3-phosphate  (cytosol)
   Genes: B960_RS09560
   MetaNetX MNXR94181

116. diacylglycerol kinase (n-C16:0) (DAGK160), EC 2.7.1.107
   1,2-Diacyl-sn-glycerol (dihexadecanoyl, n-C16:0) + ATP -> ADP + H+ + 1,2-dihexadecanoyl-sn-glycerol 3-phosphate  (cytosol)
   Genes: B960_RS09560
   MetaNetX MNXR82117

117. diacylglycerol kinase (n-C16:1) (DAGK161), EC 2.7.1.107
   1,2-Diacyl-sn-glycerol (dihexadec-9-enoyl, n-C16:1) + ATP -> ADP + H+ + 1,2-dihexadec-9-enoyl-sn-glycerol 3-phosphate  (cytosol)
   Genes: B960_RS09560
   MetaNetX MNXR94182

118. diacylglycerol kinase (n-C18:1) (DAGK181), EC 2.7.1.107
   1,2-Diacyl-sn-glycerol (dioctadec-11-enoyl, n-C18:1) + ATP -> ADP + H+ + 1,2-dioctadec-11-enoyl-sn-glycerol 3-phosphate  (cytosol)
   Genes: B960_RS09560
   MetaNetX MNXR94184

119. Glycerophosphodiester Phosphodiesterase (Glycerophosphocholine) (GPDDA1), EC 3.1.4.2, 3.1.4.46
   sn-Glycero-3-phosphocholine + H2O -> Choline + Glycerol 3-phosphate + H+  (cytosol)
   Genes: (B960_RS15555 or B960_RS07025) or (B960_RS06245 or B960_RS16455 or B960_RS10390)
   Rhea 16064; KEGG R01030; MetaNetX MNXR100410

120. anteisopentadecanoyl-Diacylglycerol kinase (IAPDGK), EC 2.7.1.107
   1,2-Dianteisopentadecanoyl-sn-glycerol + ATP -> ADP + H+ + 1,2-dianteisopentadecanoyl-sn-glycerol 3-phosphate (12-methyl-tetradecanoyl, anteiso-C15)  (cytosol)
   Genes: B960_RS09560
   MetaNetX MNXR28714

121. isohexadecanoyl-Diacylglycerol kinase (IHXDGK), EC 2.7.1.107
   1,2-Diisohexadecanoyl-sn-glycerol + ATP -> ADP + H+ + 1,2-diisohexadecanoyl-sn-glycerol 3-phosphate (14-methyl-pentadecanoyl, iso-C16)  (cytosol)
   Genes: B960_RS09560
   MetaNetX MNXR28715

122. isopentadecanoyl-Diacylglycerol kinase (IPDGK), EC 2.7.1.107
   1,2-Diisopentadecanoyl-sn-glycerol + ATP -> ADP + H+ + 1,2-diisopentadecanoyl-sn-glycerol 3-phosphate (13-methyl-tetradecanoyl, iso-C15)  (cytosol)
   Genes: B960_RS09560
   MetaNetX MNXR28713

123. isotetradecanoyl-Diacylglycerol kinase (ITDGK), EC 2.7.1.107
   1,2-Diisotetradecanoyl-sn-glycerol + ATP -> ADP + H+ + 1,2-diisotetradecanoyl-sn-glycerol 3-phosphate (12-methyl-tridecanoyl, iso-C14)  (cytosol)
   Genes: B960_RS09560
   MetaNetX MNXR28712

124. Lysophospholipase L1 (2-acylglycerophosphoethanolamine, n-C12:0) (LPLIPAL1E120), EC 3.1.1.5
   1-Acyl-sn-glycero-3-phosphoethanolamine (n-C12:0) + H2O -> laurate + sn-Glycero-3-phosphoethanolamine + H+  (cytosol)
   Genes: B960_RS07995 or B960_RS10600
   MetaNetX MNXR94194

125. Glycerophosphodiester phosphodiesterase (Glycerophosphoethanolamine) (GPDDA2), EC 3.1.4.46
   sn-Glycero-3-phosphoethanolamine + H2O -> Ethanolamine + Glycerol 3-phosphate + H+  (cytosol)
   Genes: (B960_RS07025 or B960_RS15555) or (B960_RS06245 or B960_RS10390 or B960_RS16455)
   MetaNetX MNXR2803

126. Lysophospholipase L1 (2-acylglycerophosphoethanolamine, n-C14:0) (LPLIPAL1E140), EC 3.1.1.5
   1-Acyl-sn-glycero-3-phosphoethanolamine (n-C14:0) + H2O -> sn-Glycero-3-phosphoethanolamine + H+ + tetradecanoate (n-C14:0)  (cytosol)
   Genes: B960_RS07995 or B960_RS10600
   MetaNetX MNXR3277

127. Lysophospholipase L1 (2-acylglycerophosphoethanolamine, n-C14:1) (LPLIPAL1E141), EC 3.1.1.5
   1-Acyl-sn-glycero-3-phosphoethanolamine (n-C14:1) + H2O -> sn-Glycero-3-phosphoethanolamine + H+ + tetradecenoate (n-C14:1)  (cytosol)
   Genes: B960_RS07995 or B960_RS10600
   MetaNetX MNXR94195

128. Lysophospholipase L1 (2-acylglycerophosphoethanolamine, n-C16:0) (LPLIPAL1E160), EC 3.1.1.5
   1-Acyl-sn-glycero-3-phosphoethanolamine (n-C16:0) + H2O -> sn-Glycero-3-phosphoethanolamine + H+ + Hexadecanoate (n-C16:0)  (cytosol)
   Genes: B960_RS10600 or B960_RS07995
   MetaNetX MNXR3279

129. Lysophospholipase L1 (2-acylglycerophosphoethanolamine, n-C16:1) (LPLIPAL1E161), EC 3.1.1.5
   1-Acyl-sn-glycero-3-phosphoethanolamine (n-C16:1) + H2O -> sn-Glycero-3-phosphoethanolamine + H+ + Hexadecenoate (n-C16:1)  (cytosol)
   Genes: B960_RS10600 or B960_RS07995
   MetaNetX MNXR94196

130. Lysophospholipase L1 (2-acylglycerophosphoethanolamine, n-C18:0) (LPLIPAL1E180), EC 3.1.1.5
   1-Acyl-sn-glycero-3-phosphoethanolamine (n-C18:0) + H2O -> sn-Glycero-3-phosphoethanolamine + H+ + octadecanoate (n-C18:0)  (cytosol)
   Genes: B960_RS10600 or B960_RS07995
   MetaNetX MNXR80382

131. Lysophospholipase L1 (2-acylglycerophosphoethanolamine, n-C18:1) (LPLIPAL1E181), EC 3.1.1.5
   1-Acyl-sn-glycero-3-phosphoethanolamine (n-C18:1) + H2O -> sn-Glycero-3-phosphoethanolamine + H+ + octadecenoate (n-C18:1)  (cytosol)
   Genes: B960_RS07995 or B960_RS10600
   MetaNetX MNXR80383

132. Lysophospholipase L1 (2-acylglycerophosphoglycerol, n-C12:0) (LPLIPAL1G120), EC 3.1.1.5
   1-Acyl-sn-glycero-3-phosphoglycerol (n-C12:0) + H2O -> laurate + Glycerophosphoglycerol + H+  (cytosol)
   Genes: B960_RS10600 or B960_RS07995
   MetaNetX MNXR94197

133. Glycerophosphodiester phosphodiesterase (Glycerophosphoglycerol) (GPDDA4), EC 3.1.4.46
   Glycerophosphoglycerol + H2O -> Glycerol 3-phosphate + Glycerol + H+  (cytosol)
   Genes: (B960_RS15555 or B960_RS07025) or (B960_RS06245 or B960_RS16455 or B960_RS10390)
   MetaNetX MNXR69183

134. Lysophospholipase L1 (2-acylglycerophosphoglycerol, n-C14:0) (LPLIPAL1G140), EC 3.1.1.5
   1-Acyl-sn-glycero-3-phosphoglycerol (n-C14:0) + H2O -> Glycerophosphoglycerol + H+ + tetradecanoate (n-C14:0)  (cytosol)
   Genes: B960_RS10600 or B960_RS07995
   MetaNetX MNXR94198

135. Lysophospholipase L1 (2-acylglycerophosphoglycerol, n-C14:1) (LPLIPAL1G141), EC 3.1.1.5
   1-Acyl-sn-glycero-3-phosphoglycerol (n-C14:1) + H2O -> Glycerophosphoglycerol + H+ + tetradecenoate (n-C14:1)  (cytosol)
   Genes: B960_RS07995 or B960_RS10600
   MetaNetX MNXR94199

136. Lysophospholipase L1 (2-acylglycerophosphoglycerol, n-C16:0) (LPLIPAL1G160), EC 3.1.1.5
   1-Acyl-sn-glycero-3-phosphoglycerol (n-C16:0) + H2O -> Glycerophosphoglycerol + H+ + Hexadecanoate (n-C16:0)  (cytosol)
   Genes: B960_RS07995 or B960_RS10600
   MetaNetX MNXR94200

137. Lysophospholipase L1 (2-acylglycerophosphoglycerol, n-C16:1) (LPLIPAL1G161), EC 3.1.1.5
   1-Acyl-sn-glycero-3-phosphoglycerol (n-C16:1) + H2O -> Glycerophosphoglycerol + H+ + Hexadecenoate (n-C16:1)  (cytosol)
   Genes: B960_RS07995 or B960_RS10600
   MetaNetX MNXR94201

138. Lysophospholipase L1 (2-acylglycerophosphoglycerol, n-C18:0) (LPLIPAL1G180), EC 3.1.1.5
   1-Acyl-sn-glycero-3-phosphoglycerol (n-C18:0) + H2O -> Glycerophosphoglycerol + H+ + octadecanoate (n-C18:0)  (cytosol)
   Genes: B960_RS10600 or B960_RS07995
   MetaNetX MNXR94202

139. Lysophospholipase L1 (2-acylglycerophosphoglycerol, n-C18:1) (LPLIPAL1G181), EC 3.1.1.5
   1-Acyl-sn-glycero-3-phosphoglycerol (n-C18:1) + H2O -> Glycerophosphoglycerol + H+ + octadecenoate (n-C18:1)  (cytosol)
   Genes: B960_RS10600 or B960_RS07995
   MetaNetX MNXR69346

140. Lysophospholipase L2 (2-acylglycerophosphotidate, n-C12:0) (LPLIPAL2A120), EC 3.1.1.5
   2-dodecanoyl-sn-glycerol 3-phosphate + H2O -> laurate + Glycerol 3-phosphate + 2 H+  (cytosol)
   Genes: B960_RS10600 or B960_RS07995
   MetaNetX MNXR69347

141. Lysophospholipase L2 (2-acylglycerophosphotidate, n-C14:0) (LPLIPAL2A140), EC 3.1.1.5
   2-tetradecanoyl-sn-glycerol 3-phosphate + H2O -> Glycerol 3-phosphate + 2 H+ + tetradecanoate (n-C14:0)  (cytosol)
   Genes: B960_RS10600 or B960_RS07995
   MetaNetX MNXR69348

142. Lysophospholipase L2 (2-acylglycerophosphotidate, n-C14:1) (LPLIPAL2A141), EC 3.1.1.5
   2-tetradec-7-enoyl-sn-glycerol 3-phosphate + H2O -> Glycerol 3-phosphate + 2 H+ + tetradecenoate (n-C14:1)  (cytosol)
   Genes: B960_RS07995 or B960_RS10600
   MetaNetX MNXR69349

143. Lysophospholipase L2 (2-acylglycerophosphotidate, n-C16:0) (LPLIPAL2A160), EC 3.1.1.5
   2-hexadecanoyl-sn-glycerol 3-phosphate + H2O -> Glycerol 3-phosphate + 2 H+ + Hexadecanoate (n-C16:0)  (cytosol)
   Genes: B960_RS10600 or B960_RS07995
   MetaNetX MNXR83224

144. Lysophospholipase L2 (2-acylglycerophosphotidate, n-C16:1) (LPLIPAL2A161), EC 3.1.1.5
   2-hexadec-9-enoyl-sn-glycerol 3-phosphate + H2O -> Glycerol 3-phosphate + 2 H+ + Hexadecenoate (n-C16:1)  (cytosol)
   Genes: B960_RS10600 or B960_RS07995
   MetaNetX MNXR80385

145. Lysophospholipase L2 (2-acylglycerophosphotidate, n-C18:0) (LPLIPAL2A180), EC 3.1.1.5
   2-octadecanoyl-sn-glycerol 3-phosphate + H2O -> Glycerol 3-phosphate + 2 H+ + octadecanoate (n-C18:0)  (cytosol)
   Genes: B960_RS07995 or B960_RS10600
   MetaNetX MNXR83225

146. Lysophospholipase L2 (2-acylglycerophosphotidate, n-C18:1) (LPLIPAL2A181), EC 3.1.1.5
   2-octadec-11-enoyl-sn-glycerol 3-phosphate + H2O -> Glycerol 3-phosphate + 2 H+ + octadecenoate (n-C18:1)  (cytosol)
   Genes: B960_RS07995 or B960_RS10600
   MetaNetX MNXR69352

147. Lysophospholipase L2 (2-acylglycerophosphoethanolamine, n-C12:0) (LPLIPAL2E120), EC 3.1.1.5
   2-Acyl-sn-glycero-3-phosphoethanolamine (n-C12:0) + H2O -> laurate + sn-Glycero-3-phosphoethanolamine + H+  (cytosol)
   Genes: B960_RS10600 or B960_RS07995
   MetaNetX MNXR94217

148. Lysophospholipase L2 (2-acylglycerophosphoethanolamine, n-C14:0) (LPLIPAL2E140), EC 3.1.1.5
   2-Acyl-sn-glycero-3-phosphoethanolamine (n-C14:0) + H2O -> sn-Glycero-3-phosphoethanolamine + H+ + tetradecanoate (n-C14:0)  (cytosol)
   Genes: B960_RS07995 or B960_RS10600
   MetaNetX MNXR3312

149. Lysophospholipase L2 (2-acylglycerophosphoethanolamine, n-C14:1) (LPLIPAL2E141), EC 3.1.1.5
   2-Acyl-sn-glycero-3-phosphoethanolamine (n-C14:1) + H2O -> sn-Glycero-3-phosphoethanolamine + H+ + tetradecenoate (n-C14:1)  (cytosol)
   Genes: B960_RS07995 or B960_RS10600
   MetaNetX MNXR94218

150. Lysophospholipase L2 (2-acylglycerophosphoethanolamine, n-C16:0) (LPLIPAL2E160), EC 3.1.1.5
   2-Acyl-sn-glycero-3-phosphoethanolamine (n-C16:0) + H2O -> sn-Glycero-3-phosphoethanolamine + H+ + Hexadecanoate (n-C16:0)  (cytosol)
   Genes: B960_RS10600 or B960_RS07995
   MetaNetX MNXR69370

151. Lysophospholipase L2 (2-acylglycerophosphoethanolamine, n-C16:1) (LPLIPAL2E161), EC 3.1.1.5
   2-Acyl-sn-glycero-3-phosphoethanolamine (n-C16:1) + H2O -> sn-Glycero-3-phosphoethanolamine + H+ + Hexadecenoate (n-C16:1)  (cytosol)
   Genes: B960_RS10600 or B960_RS07995
   MetaNetX MNXR94219

152. Lysophospholipase L2 (2-acylglycerophosphoethanolamine, n-C18:0) (LPLIPAL2E180), EC 3.1.1.5
   2-Acyl-sn-glycero-3-phosphoethanolamine (n-C18:0) + H2O -> sn-Glycero-3-phosphoethanolamine + H+ + octadecanoate (n-C18:0)  (cytosol)
   Genes: B960_RS10600 or B960_RS07995
   MetaNetX MNXR69371

153. Lysophospholipase L2 (2-acylglycerophosphoethanolamine, n-C18:1) (LPLIPAL2E181), EC 3.1.1.5
   2-Acyl-sn-glycero-3-phosphoethanolamine (n-C18:1) + H2O -> sn-Glycero-3-phosphoethanolamine + H+ + octadecenoate (n-C18:1)  (cytosol)
   Genes: B960_RS07995 or B960_RS10600
   MetaNetX MNXR94220

154. Lysophospholipase L2 (2-acylglycerophosphoglycerol, n-C12:0) (LPLIPAL2G120), EC 3.1.1.5
   2-Acyl-sn-glycero-3-phosphoglycerol (n-C12:0) + H2O -> laurate + Glycerophosphoglycerol + H+  (cytosol)
   Genes: B960_RS07995 or B960_RS10600
   MetaNetX MNXR94221

155. Lysophospholipase L2 (2-acylglycerophosphoglycerol, n-C14:0) (LPLIPAL2G140), EC 3.1.1.5
   2-Acyl-sn-glycero-3-phosphoglycerol (n-C14:0) + H2O -> Glycerophosphoglycerol + H+ + tetradecanoate (n-C14:0)  (cytosol)
   Genes: B960_RS10600 or B960_RS07995
   MetaNetX MNXR94222

156. Lysophospholipase L2 (2-acylglycerophosphoglycerol, n-C14:1) (LPLIPAL2G141), EC 3.1.1.5
   2-Acyl-sn-glycero-3-phosphoglycerol (n-C14:1) + H2O -> Glycerophosphoglycerol + H+ + tetradecenoate (n-C14:1)  (cytosol)
   Genes: B960_RS07995 or B960_RS10600
   MetaNetX MNXR94223

157. Lysophospholipase L2 (2-acylglycerophosphoglycerol, n-C16:0) (LPLIPAL2G160), EC 3.1.1.5
   2-Acyl-sn-glycero-3-phosphoglycerol (n-C16:0) + H2O -> Glycerophosphoglycerol + H+ + Hexadecanoate (n-C16:0)  (cytosol)
   Genes: B960_RS07995 or B960_RS10600
   MetaNetX MNXR94224

158. Lysophospholipase L2 (2-acylglycerophosphoglycerol, n-C16:1) (LPLIPAL2G161), EC 3.1.1.5
   2-Acyl-sn-glycero-3-phosphoglycerol (n-C16:1) + H2O -> Glycerophosphoglycerol + H+ + Hexadecenoate (n-C16:1)  (cytosol)
   Genes: B960_RS07995 or B960_RS10600
   MetaNetX MNXR94225

159. Lysophospholipase L2 (2-acylglycerophosphoglycerol, n-C18:0) (LPLIPAL2G180), EC 3.1.1.5
   2-Acyl-sn-glycero-3-phosphoglycerol (n-C18:0) + H2O -> Glycerophosphoglycerol + H+ + octadecanoate (n-C18:0)  (cytosol)
   Genes: B960_RS07995 or B960_RS10600
   MetaNetX MNXR94226

160. Lysophospholipase L2 (2-acylglycerophosphoglycerol, n-C18:1) (LPLIPAL2G181), EC 3.1.1.5
   2-Acyl-sn-glycero-3-phosphoglycerol (n-C18:1) + H2O -> Glycerophosphoglycerol + H+ + octadecenoate (n-C18:1)  (cytosol)
   Genes: B960_RS07995 or B960_RS10600
   MetaNetX MNXR94227